16bestgem Ectocarpus sp7: Reactions with no subsystem (part 7 of 10)
Organism: Ectocarpus
1069 reactions and 4196 genes.

646. L-serine ammonia-lyase (4.3.1.17-RXN)
   L-serine => pyruvate + ammonium  (cytosol)
   Genes: (Ec_04_003170_1) or (Ec_01_004780_1) or (Ec_24_004010_2 and Ec_24_004010_1 and Ec_17_002680_1) or (Ec_03_001910_1) or (Ec_11_000960_2)

647. RXN-16003
   L-serine + NADP+ => 2-aminoacetaldehyde + NADPH + CO2  (cytosol)
   Genes: Ec_27_004280_1

648. L-Serine hydro-lyase (adding indoleglycerol-phosphate) (TRYPSYN-RXN)
   L-serine + (1S,2R)-1-C-(indol-3-yl)glycerol 3-phosphate => L-tryptophan + H2O + D-glyceraldehyde 3-phosphate  (cytosol)
   Genes: (Ec_27_001950_1) or (Ec_14_002400_1) or (Ec_24_002360_1) or (Ec_24_004010_2 and Ec_24_004010_1 and Ec_17_002680_1) or (Ec_03_001910_1)

649. 2,5-diamino-6-ribosylamino-4(3H)-pyrimidinone 5'-phosphate reductase (nadph) (RXN-14171)
   2,5-diamino-6-(5-phospho-D-ribosylamino)pyrimidin-4(3H)-one + NADPH + H+ => 2,5-diamino-6-(5-phospho-D-ribitylamino)pyrimidin-4(3H)-one + NADP+  (cytosol)
   Genes: Ec_05_004210_1

650. RXN-14192
   phosphoenolpyruvate + dADP + H+ => pyruvate + dATP  (cytosol)
   Genes: (Ec_12_000950_1) or (Ec_06_006860_1) or (Ec_12_007300_1) or (Ec_26_004170_1) or (Ec_27_000840_1)

651. 5-Methylcytosine aminohydrolase (RXN-14197)
   5-methylcytosine + H2O + H+ => thymine + ammonium  (cytosol)
   Genes: Ec_05_006200_1 and Ec_24_000690_1

652. RXN-14198
   dCTP + 2 H2O => dCMP + 2 phosphate + 2 H+  (cytosol)
   Genes: (Ec_18_003080_1 and Ec_18_003080_2 and Ec_18_003080_3) or (Ec_10_003360_1)

653. RXN-14199
   2 H2O + dUTP => dUMP + 2 phosphate + 2 H+  (cytosol)
   Genes: (Ec_18_003080_1 and Ec_18_003080_2 and Ec_18_003080_3) or (Ec_10_003360_1)

654. RXN-14200
   dTTP + 2 H2O => dTMP + 2 phosphate + 2 H+  (cytosol)
   Genes: (Ec_18_003080_1 and Ec_18_003080_2 and Ec_18_003080_3) or (Ec_10_003360_1)

655. GTP diphosphohydrolase (RXN-14201)
   GTP + 2 H2O => GMP + 2 phosphate + 2 H+  (cytosol)
   Genes: (Ec_18_003080_1 and Ec_18_003080_2 and Ec_18_003080_3) or (Ec_10_003360_1)

656. RXN-14207
   phosphoenolpyruvate + dGDP + H+ => pyruvate + dGTP  (cytosol)
   Genes: (Ec_06_006860_1) or (Ec_12_000950_1) or (Ec_26_004170_1) or (Ec_12_007300_1) or (Ec_27_000840_1)

657. dGTPase (DGTPTRIPHYDRO-RXN)
   H2O + dGTP => H+ + triphosphate + 2'-deoxyguanosine  (cytosol)
   Genes: Ec_02_005840_1

658. RXN-14208
   dGTP + 2 H2O => dGMP + 2 phosphate + 2 H+  (cytosol)
   Genes: (Ec_18_003080_1 and Ec_18_003080_2 and Ec_18_003080_3) or (Ec_10_003360_1)

659. Nicotinate D-ribonucleotide phosphohydrolase (RXN-14227)
   β-nicotinate D-ribonucleotide + H2O => β-D-ribosylnicotinate + phosphate  (cytosol)
   Genes: (Ec_05_000950_1) or (Ec_15_000820_2 and Ec_15_000820_1) or (Ec_16_004060_1) or (Ec_12_005060_1) or (Ec_01_006040_1) or (Ec_05_000260_1 and Ec_05_000260_2 and Ec_05_000260_3) or (Ec_01_002650_1 and Ec_12_003890_1)

660. 5-amino-4-imidazolecarboxamide phosphoribosyltransferase (RXN-14270)
   5-amino-4-imidazolecarboxyamide + 5-phospho-α-D-ribose 1-diphosphate => 5-amino-1-(5-phospho-D-ribosyl)imidazole-4-carboxamide + diphosphate  (cytosol)
   Genes: Ec_28_000520_1

661. RXN-14283
   maltoheptaose + H2O => maltohexaose + D-glucopyranose  (cytosol)
   Genes: (Ec_00_001370_1 and Ec_00_001370_3 and Ec_00_001370_2) or (Ec_04_003740_1) or (Ec_23_003200_1 and Ec_23_003200_2)

662. Maltodextrin glucosidase (maltohexaose) (RXN-14282)
   maltohexaose + H2O => maltopentaose + D-glucopyranose  (cytosol)
   Genes: (Ec_23_003200_1 and Ec_23_003200_2) or (Ec_00_001370_1 and Ec_00_001370_3 and Ec_00_001370_2) or (Ec_04_003740_1)

663. RXN-14341
   a peptide with an internal Lys-Lys bond + H2O => a peptide with L-lysine-L-lysine at the C-terminal + a peptide  (cytosol)
   Genes: (Ec_17_001860_1 and Ec_17_001790_2 and Ec_17_001760_2 and Ec_17_001790_1 and Ec_17_001760_1) or (Ec_17_001890_1 and Ec_17_001890_2 and Ec_17_001890_3) or (Ec_05_002240_1) or (Ec_02_005830_1) or (Ec_19_002050_1 and Ec_19_002050_2 and Ec_04_003580_1) or (Ec_12_004870_1) or (Ec_28_000300_1) or (Ec_17_001790_2 and Ec_17_001790_1 and Ec_17_001860_1)

664. RXN-14342
   H2O + a peptide with an internal L-Lys-L-Arg motif => a peptide with lysine-arginine at the C-terminal + a peptide  (cytosol)
   Genes: (Ec_12_004870_1) or (Ec_02_005830_1) or (Ec_17_001860_1 and Ec_17_001790_2 and Ec_17_001760_2 and Ec_17_001790_1 and Ec_17_001760_1) or (Ec_17_001890_1 and Ec_17_001890_2 and Ec_17_001890_3) or (Ec_05_002240_1) or (Ec_19_002050_1 and Ec_19_002050_2 and Ec_04_003580_1) or (Ec_28_000300_1) or (Ec_17_001790_2 and Ec_17_001790_1 and Ec_17_001860_1)

665. rxn02265 (RXN-14396)
   preuroporphyrinogen => uroporphyrinogen-I + H2O  (cytosol)

666. Uroporphyrinogen I carboxy-lyase (RXN-10642)
   uroporphyrinogen-I + 4 H+ => coproporphyrinogen I + 4 CO2  (cytosol)
   Genes: (Ec_24_000650_1) or (Ec_24_000620_1) or (Ec_01_000360_1) or (Ec_25_002760_1)

667. RXN-14455
   Cu+ [cytosol] + ATP [cytosol] + H2O [cytosol] => Cu+ [extracellular] + ADP [cytosol] + phosphate [cytosol] + H+ [cytosol]
   Genes: (Ec_20_001690_1 and Ec_20_001690_2) or (Ec_13_002960_1) or (Ec_28_002990_1) or (Ec_28_003630_1) or (Ec_20_001690_1) or (Ec_19_003740_1)

668. RXN-14503
   aldehydo-D-xylose <=> D-xylopyranose  (cytosol)

669. D-xylose:NADP+ 1-oxidoreductase (D-XYLOSE-1-DEHYDROGENASE-NADP+-RXN)
   D-xylopyranose + NADP+ <=> D-xylono-1,5-lactone + NADPH + H+  (cytosol)
   Genes: (Ec_10_001320_1) or (Ec_14_004430_1) or (Ec_06_002570_1)

670. RXN-22817
   D-Xylf <=> D-xylopyranose  (cytosol)

671. RXN-14549
   S-adenosyl-L-methionine + adenine2142 in 25S rRNA => N1-methyladenine2142 in 25S rRNA + S-adenosyl-L-homocysteine + H+  (cytosol)
   Genes: Ec_12_001780_1

672. RXN-14550
   S-adenosyl-L-methionine + adenine645 in 25S rRNA => N1-methyladenine645 in 25S rRNA + S-adenosyl-L-homocysteine + H+  (cytosol)
   Genes: Ec_01_002350_1 and Ec_01_002350_3

673. RXN-14727
   propionamide + H2O => propanoate + ammonium  (cytosol)
   Genes: (Ec_26_006630_1) or (Ec_12_007530_1) or (Ec_14_004690_1)

674. Acetamide amidohydrolase (RXN-14728)
   H2O + acetamide => acetate + ammonium  (cytosol)
   Genes: (Ec_26_006630_1) or (Ec_12_007530_1) or (Ec_14_004690_1)

675. RXN-14744
   testosterone + 3 a reduced [NADPH-hemoprotein reductase] + 3 dioxygen => 17β-estradiol + 3 an oxidized [NADPH-hemoprotein reductase] + 4 H2O + formate + H+  (cytosol)
   Genes: Ec_07_001680_1

676. RXN-14746
   androstenedione + 3 a reduced [NADPH-hemoprotein reductase] + 3 dioxygen => estrone + 3 an oxidized [NADPH-hemoprotein reductase] + 4 H2O + formate + H+  (cytosol)
   Genes: Ec_07_001680_1

677. RXN-14904
   α-D-ribofuranose <=> β-D-ribofuranose  (cytosol)

678. ribose pyranase (RXN0-5305)
   β-D-ribofuranose <=> aldehydo-D-ribose  (cytosol)

679. RXN-14883
   aldehydo-D-ribose <=> D-ribopyranose  (cytosol)

680. RXN-14906
   ATP + a [protein]-L-threonine => ADP + a [protein] L-threonine phosphate + H+  (cytosol)
   Genes: (Ec_01_005980_1) or (Ec_26_001500_1 and Ec_01_011080_3 and Ec_01_011080_1) or (Ec_27_005760_1) or (Ec_15_000900_1 and Ec_22_002820_1) or (Ec_27_000340_1) or (Ec_02_003280_3 and Ec_02_003280_1 and Ec_02_003280_2) or (Ec_25_001970_1) or (Ec_14_005390_1) or (Ec_14_000400_1) or (Ec_11_006040_1) or (Ec_23_000610_1) or (Ec_25_003130_1) or (Ec_18_002250_1) or (Ec_24_001360_4) or (Ec_01_005980_2) or (Ec_15_004900_2 and Ec_15_004900_1 and Ec_05_002560_1) or (Ec_26_001500_1) or (Ec_07_003570_1) or (Ec_00_008440_1) or (Ec_15_002290_1) or (Ec_11_005800_1 and Ec_11_005800_2) or (Ec_17_001180_1 and Ec_17_001180_2) or (Ec_21_000870_1) or (Ec_10_000100_2) or (Ec_16_004790_1 and Ec_16_005050_1) or (Ec_20_000540_1) or (Ec_24_001050_1)

681. RXN0-1241 (RXN-14992)
   S-adenosyl-L-methionine + a [release factor]-L-glutamine => a [release factor]-N5-methyl-L-glutamine + S-adenosyl-L-homocysteine + H+  (cytosol)
   Genes: (Ec_07_000990_1) or (Ec_26_005390_1) or (Ec_09_003260_1) or (Ec_12_002450_1 and Ec_12_002470_2) or (Ec_23_002450_1)

682. D-aminoacyl-tRNA deacylase (RXN-15041)
   a D-aminoacyl-[tRNA] + H2O => a D-amino acid + an uncharged tRNA + H+  (cytosol)
   Genes: (Ec_21_004130_1 and Ec_21_004130_3) or (Ec_27_002710_1)

683. RXN-15120
   S-adenosyl-L-methionine + an N-terminal-(A/S/P)PK-[protein] => S-adenosyl-L-homocysteine + an N-terminal-N-methyl-(A/S/P)PK-[protein] + H+  (cytosol)
   Genes: Ec_01_004720_1

684. RXN-15306
   S-adenosyl-L-methionine + 2,7-dihydroxy-5-methyl-1-naphthoate => S-adenosyl-L-homocysteine + 2-hydroxy-7-methoxy-5-methyl-1-naphthoate + H+  (cytosol)
   Genes: (Ec_01_010680_1) or (Ec_16_000810_1)

685. glucose-6-phosphatase (RXN-15312)
   α-D-glucose 6-phosphate + H2O => α-D-glucopyranose + phosphate  (cytosol)
   Genes: Ec_06_007970_1

686. (1->4)-alpha-D-glucan:(1->4)-alpha-D-glucan 4-alpha-D-glycosyltransferase (RXN-1828)
   a long-linear α-D-glucan + α-D-glucopyranose <=> 2 a short 1,4-α-D-glucan  (cytosol)
   Genes: Ec_05_003780_1

687. RXN-15565
   an [E1 ubiquitin-activating enzyme]-S-ubiquitinyl-L-cysteine + an N-terminal amino acyl-[protein] => an N-terminal-monoubiquitinyl-[protein] + an [E1 ubiquitin-activating enzyme]-L-cysteine + H+  (cytosol)
   Genes: (Ec_01_002030_1) or (Ec_09_003260_1) or (Ec_23_003010_1) or (Ec_23_003010_1 and Ec_09_003260_1)

688. RXN-16302
   an [E1 ubiquitin-activating enzyme]-S-ubiquitinyl-L-cysteine + a [protein]-L-lysine <=> an [E1 ubiquitin-activating enzyme]-L-cysteine + H+ + a [protein]-N6-monoubiquitinyl-L-lysine  (cytosol)
   Genes: (Ec_09_002880_2 and Ec_09_002880_1) or (Ec_10_006410_3 and Ec_10_006410_2 and Ec_10_006410_1) or (Ec_14_005080_1) or (Ec_27_004540_1)

689. isopeptidase (3.4.19.12-RXN)
   a [protein]-N6-monoubiquitinyl-L-lysine + H2O => a [protein]-L-lysine + a [ubiquitin] C-terminal glycine  (cytosol)
   Genes: (Ec_09_004770_1 and Ec_26_003540_1) or (Ec_06_004360_4 and Ec_06_004360_1 and Ec_06_004360_2) or (Ec_02_003620_1 and Ec_02_003620_2) or (Ec_02_004920_1 and Ec_02_004920_2) or (Ec_14_000630_3 and Ec_14_000630_2 and Ec_14_000630_4 and Ec_14_000630_1) or (Ec_15_000300_1) or (Ec_17_001660_3 and Ec_17_001660_1 and Ec_17_001660_2) or (Ec_12_000130_1) or (Ec_14_002010_1) or (Ec_01_005580_1) or (Ec_28_003200_1) or (Ec_07_006860_1) or (Ec_27_003770_1) or (Ec_15_000480_1 and Ec_15_000480_2) or (Ec_14_003970_1) or (Ec_07_005620_1) or (Ec_27_000270_1) or (Ec_01_008430_1) or (Ec_03_002420_1) or (Ec_23_001710_2 and Ec_23_001710_1) or (Ec_11_001430_1) or (Ec_04_000330_1) or (Ec_25_002020_1 and Ec_25_002010_1 and Ec_25_002020_3) or (Ec_11_001640_1) or (Ec_13_001980_1) or (Ec_16_000260_1) or (Ec_11_001740_2) or (Ec_20_000690_2 and Ec_20_000690_1) or (Ec_12_005370_1) or (Ec_14_004080_1) or (Ec_16_000040_1) or (Ec_03_000270_1 and Ec_03_000270_3 and Ec_03_000270_2) or (Ec_15_000320_1) or (Ec_17_000230_1) or (Ec_12_004600_1) or (Ec_23_003330_1) or (Ec_00_001410_1) or (Ec_14_003710_1) or (Ec_17_002840_1) or (Ec_20_002040_1) or (Ec_18_000680_1) or (Ec_25_002020_1 and Ec_25_002020_3) or (Ec_02_001560_1) or (Ec_26_005270_1) or (Ec_03_000250_1 and Ec_03_000240_1) or (Ec_26_003530_3 and Ec_26_003530_1 and Ec_26_003530_2) or (Ec_01_001430_1) or (Ec_04_001190_1) or (Ec_10_003260_3 and Ec_10_003260_2 and Ec_10_003260_1) or (Ec_14_005270_1) or (Ec_17_003030_1) or (Ec_10_000790_1) or (Ec_11_005930_1) or (Ec_23_003180_1) or (Ec_09_001400_1 and Ec_09_001390_3 and Ec_09_001390_5 and Ec_09_001390_4 and Ec_09_001390_6 and Ec_06_007990_1 and Ec_09_001390_2 and Ec_14_001630_1 and Ec_09_001390_1 and Ec_09_001400_2) or (Ec_11_003050_1) or (Ec_26_001250_1) or (Ec_09_004770_1) or (Ec_15_000480_1) or (Ec_10_005170_1) or (Ec_11_003720_1) or (Ec_26_002510_1) or (Ec_12_005420_1) or (Ec_00_010760_1 and Ec_00_010240_1) or (Ec_11_002040_1 and Ec_11_002040_2) or (Ec_01_010630_1) or (Ec_06_008530_1) or (Ec_07_001400_1 and Ec_07_001320_1 and Ec_07_001390_2 and Ec_07_001390_1 and Ec_07_001320_3 and Ec_07_001370_1) or (Ec_01_001420_1) or (Ec_14_003720_1 and Ec_14_003710_1) or (Ec_12_001310_1) or (Ec_11_003720_1 and Ec_11_003710_2 and Ec_11_003710_1) or (Ec_17_003020_1) or (Ec_14_003720_1 and Ec_00_005890_1 and Ec_11_001740_2 and Ec_14_003710_1) or (Ec_00_005890_1 and Ec_11_001740_2) or (Ec_23_003660_1 and Ec_23_003330_1) or (Ec_01_000120_1) or (Ec_04_003770_1) or (Ec_00_010760_1 and Ec_00_010240_1 and Ec_02_004920_1 and Ec_02_004920_2) or (Ec_14_003150_3) or (Ec_25_002010_1) or (Ec_01_000030_1) or (Ec_23_003660_1) or (Ec_03_000250_1) or (Ec_07_001400_1) or (Ec_01_000020_1) or (Ec_07_001370_1 and Ec_07_001390_1 and Ec_07_001320_3 and Ec_07_001320_1) or (Ec_06_007990_1) or (Ec_00_010760_1) or (Ec_14_000630_1) or (Ec_14_003720_1) or (Ec_17_002840_1 and Ec_14_003150_3 and Ec_14_003150_2 and Ec_14_003150_4 and Ec_14_003150_1 and Ec_00_002370_1) or (Ec_10_003260_3 and Ec_10_003260_2 and Ec_10_003260_4 and Ec_10_003260_1) or (Ec_11_002980_1) or (Ec_04_005530_3 and Ec_14_005270_1 and Ec_04_005530_1) or (Ec_10_003260_4) or (Ec_15_001430_1) or (Ec_10_001840_1) or (Ec_26_003540_1) or (Ec_28_000200_1) or (Ec_11_003710_2 and Ec_11_003710_1) or (Ec_15_000480_2) or (Ec_11_003060_1) or (Ec_12_008370_2 and Ec_12_008370_1) or (Ec_14_003150_3 and Ec_14_003150_2 and Ec_14_003150_4 and Ec_14_003150_1 and Ec_00_002370_1) or (Ec_02_004350_1) or (Ec_01_002190_1) or (Ec_10_003230_1) or (Ec_27_005500_1) or (Ec_10_001660_1) or (Ec_27_006740_1) or (Ec_06_003840_1) or (Ec_19_002520_1) or (Ec_08_003410_2 and Ec_08_003410_1) or (Ec_22_001400_1) or (Ec_14_003150_1 and Ec_14_003150_4 and Ec_14_003150_2) or (Ec_14_000630_3 and Ec_14_000630_2 and Ec_14_000630_4) or (Ec_00_005890_1) or (Ec_11_004110_2 and Ec_11_004110_1) or (Ec_10_000420_1)

690. 2.3.2.13-RXN
   a [protein]-L-glutamine + a [protein]-L-lysine => a protein with an N6-(γ-glutamyl)-L-lysine crosslink + ammonium  (cytosol)
   Genes: (Ec_16_004640_1) or (Ec_10_004390_3 and Ec_10_004390_1) or (Ec_05_001990_1)

691. RXN-17631
   methylglyoxal + a [protein]-L-lysine => an N6-(1-hydroxy-2-oxopropyl)-[protein]-L-lysine + H+  (cytosol)

692. RXN-17632
   an N6-(1-hydroxy-2-oxopropyl)-[protein]-L-lysine + H2O => a [protein]-L-lysine + (R)-lactate  (cytosol)
   Genes: (Ec_01_008860_1) or (Ec_20_001740_1) or (Ec_04_004410_1)

693. RXN-19355
   an [E2 ubiquitin-conjugating enzyme]-S-ubiquitinyl-L-cysteine + a [protein]-L-lysine => an [E2 ubiquitin-conjugating enzyme]-L-cysteine + a [protein]-N6-monoubiquitinyl-L-lysine + H+  (cytosol)
   Genes: (Ec_01_005320_1) or (Ec_14_005210_1) or (Ec_11_002300_1 and Ec_11_002300_2) or (Ec_16_000220_1) or (Ec_19_001490_1) or (Ec_14_003520_1) or (Ec_18_003450_1) or (Ec_08_000450_1) or (Ec_04_002140_1) or (Ec_27_005410_1) or (Ec_06_010050_1 and Ec_06_010050_3 and Ec_06_010050_2) or (Ec_12_008330_1 and Ec_05_002760_1) or (Ec_04_003910_1 and Ec_19_001490_1 and Ec_14_003520_1) or (Ec_11_002330_1) or (Ec_26_003140_1 and Ec_26_003140_3) or (Ec_19_001490_1 and Ec_14_003520_1) or (Ec_07_005270_2 and Ec_07_005270_1 and Ec_07_005270_3 and Ec_07_005280_1) or (Ec_01_010990_1) or (Ec_12_000565_1 and Ec_19_001280_1 and Ec_19_001200_1 and Ec_19_001190_1)

694. Fe(III):ascorbate oxidorectuctase (electron-translocating) (RXN-15598)
   L-ascorbate [cytosol] + Fe3+ [extracellular] => monodehydroascorbate radical [cytosol] + Fe2+ [extracellular]
   Genes: (Ec_21_003260_1) or (Ec_21_003210_1)

695. RXN-15703
   pseudouridine 5'-phosphate + H2O => pseudouridine + phosphate  (cytosol)
   Genes: (Ec_21_004560_1) or (Ec_04_001490_1)

696. RXN-15842
   S-adenosyl-L-methionine + a guanine1575 in 18S tRNA => S-adenosyl-L-homocysteine + an N7-methylguanine1575 in 18S rRNA  (cytosol)
   Genes: (Ec_27_006420_1) or (Ec_01_005320_1) or (Ec_02_005500_1) or (Ec_11_002300_1 and Ec_11_002300_2)

697. RXN-15843
   S-adenosyl-L-methionine + a cytosine2870 in 25S rRNA => S-adenosyl-L-homocysteine + a 5-methylcytosine2870 in 25S rRNA + H+  (cytosol)
   Genes: (Ec_16_000550_1) or (Ec_28_003670_1 and Ec_00_007820_1) or (Ec_28_003670_1) or (Ec_00_007820_1) or (Ec_07_005150_1) or (Ec_14_006590_1)

698. RXN-15844
   S-adenosyl-L-methionine + a cytosine2278 in 25S rRNA => S-adenosyl-L-homocysteine + a 5-methylcytosine2278 in 25S rRNA + H+  (cytosol)
   Genes: Ec_10_005270_1

699. 16S rRNA (uracil1498-N3)-methyltransferase (RXN-15846)
   S-adenosyl-L-methionine + a uracil2634 in 25S rRNA => S-adenosyl-L-homocysteine + an N3-methyluracil2634 in 25S rRNA + H+  (cytosol)
   Genes: (Ec_20_003230_1) or (Ec_00_001930_1) or (Ec_01_002750_1) or (Ec_14_005510_1) or (Ec_02_005620_1 and Ec_02_005630_1) or (Ec_00_001930_1 and Ec_00_001910_1) or (Ec_00_001910_1)

700. RXN-16001
   L-allo-threonine + NADP+ => aminoacetone + CO2 + NADPH  (cytosol)
   Genes: Ec_27_004280_1

701. RXN-16027
   UDP-α-D-galactose + 1-oleoyl-2-palmitoyl-sn-glycerol <=> 1-18:1-2-16:0-monogalactosyldiacylglycerol + UDP + H+  (cytosol)
   Genes: (Ec_20_002530_1) or (Ec_26_002880_1) or (Ec_26_002980_1) or (Ec_28_002900_1)

702. RXN-1603
   a 2-acylglycerol => a 1-monoglyceride  (cytosol)

703. RXN-16030
   1-stearoyl-2-palmitoyl-sn-glycerol 3-phosphate + H2O <=> 1-stearoyl-2-palmitoyl-sn-glycerol + phosphate  (cytosol)
   Genes: (Ec_11_005480_1) or (Ec_04_001210_1) or (Ec_07_006860_1) or (Ec_16_002210_1) or (Ec_12_008890_1 and Ec_12_008890_2 and Ec_16_001320_1 and Ec_16_001320_2) or (Ec_12_003140_1 and Ec_12_003140_2) or (Ec_12_008890_2 and Ec_12_008890_1) or (Ec_16_001320_1 and Ec_16_001320_2)

704. RXN-16053
   a [glycerolipid]-palmitate + dioxygen + 2 a reduced ferredoxin [iron-sulfur] cluster + 2 H+ => a [glycerolipid]-(3E)-hexadec-3-enoate + 2 H2O + 2 an oxidized ferredoxin [iron-sulfur] cluster  (cytosol)
   Genes: (Ec_05_006720_1) or (Ec_22_000510_1)

705. 2-lysophosphatidylcholine acylhydrolase (RXN-16225)
   a 1-lysophosphatidylcholine + H2O => a carboxylate + sn-glycero-3-phosphocholine + H+  (cytosol)
   Genes: (Ec_10_004960_1) or (Ec_12_006930_1) or (Ec_04_000440_1) or (Ec_27_004830_1)

706. RXN-16226
   a [sulfatase]-L-cysteine + dioxygen + 2 a thiol => a disulfide + a [sulfatase]-3-oxo-L-alanine + hydrogen sulfide + H2O  (cytosol)
   Genes: (Ec_20_001020_2) or (Ec_16_003850_1)

707. RXN-16261
   a 1-phosphatidyl-1D-myo-inositol + H2O => a 1,2-diacyl-sn-glycerol + 1D-myo-inositol 1-monophosphate + H+  (cytosol)
   Genes: (Ec_27_005750_1) or (Ec_01_000220_1 and Ec_01_000220_2) or (Ec_20_002340_1)

708. RXN-16317
   ATP + a [mitogen-activated protein kinase]-L-tyrosine <=> a [mitogen-activated protein kinase] L-tyrosine phosphate + ADP + H+  (cytosol)
   Genes: (Ec_20_002560_1) or (Ec_12_001080_1) or (Ec_01_004940_1) or (Ec_20_002280_1) or (Ec_26_004760_1) or (Ec_12_006120_1) or (Ec_08_005740_1) or (Ec_26_004760_1 and Ec_26_004770_1) or (Ec_26_004770_2 and Ec_26_004760_1 and Ec_26_004770_1) or (Ec_06_008830_2 and Ec_06_008830_1) or (Ec_12_001120_1) or (Ec_00_000260_1) or (Ec_08_002960_9 and Ec_08_002960_6 and Ec_08_002960_8 and Ec_08_002960_1 and Ec_08_002960_4 and Ec_08_002960_7 and Ec_08_002960_2 and Ec_08_002960_5 and Ec_08_002960_3) or (Ec_09_000880_1)

709. RXN-16322
   3-aci-nitropropanoate + dioxygen => 3-oxopropanoate + nitrite + Unspecified__45__Degradation__45__Products_c  (cytosol)
   Genes: Ec_25_000760_1

710. biotinidase (RXN-16474)
   biocytin + H2O => biotin + L-lysine  (cytosol)
   Genes: Ec_17_002180_1

711. lysine N-acetyltransferase activity, acting on acetyl phosphate as donor (LYSINE-N-ACETYLTRANSFERASE-RXN)
   L-lysine + acetyl phosphate => phosphate + H+ + N6-acetyl-L-lysine  (cytosol)
   Genes: (Ec_25_001550_1) or (Ec_14_006220_1) or (Ec_12_006430_1) or (Ec_27_002690_1) or (Ec_18_004450_1)

712. L-lysine:[tRNAIle2]-cytidine34 ligase (AMP-forming) (RXN-1961)
   a cytidine34 in tRNAIle2 + L-lysine + ATP => a lysidine34 in tRNAIle2 + AMP + diphosphate + 2 H+  (cytosol)
   Genes: (Ec_11_000920_1 and Ec_11_000920_2) or (Ec_11_000920_1) or (Ec_06_003280_1 and Ec_06_003290_1)

713. RXN-16481
   palmitoleoyl-CoA + a [Wnt protein]-L-serine => CoA + a [Wnt protein]-O-palmitoleoyl-L-serine  (cytosol)
   Genes: Ec_27_003060_1

714. holo-[acyl-carrier-protein] synthase (RXN-16759)
   an apo-[LYS2 L-2-aminoadipyl-carrier-protein] + CoA => adenosine 3',5'-bisphosphate + a holo-[LYS2 L-2-aminoadipyl-carrier-protein] + H+  (cytosol)
   Genes: (Ec_06_004620_1) or (Ec_01_000130_1)

715. 2.4.1.119-RXN (RXN-16761)
   dolichyl diphosphooligosaccharide + a [protein]-L-asparagine <=> a dolichyl diphosphate + a [protein]-L-asparagine-[oligosaccharide] + H+  (cytosol)
   Genes: (Ec_00_007060_1) or (Ec_23_003070_1) or (Ec_17_002100_1) or (Ec_09_000810_1) or (Ec_16_002520_1) or (Ec_22_002490_1) or (Ec_27_003920_2 and Ec_27_003920_1) or (Ec_15_001580_1) or (Ec_00_007050_1 and Ec_15_003240_1) or (Ec_10_002870_1) or (Ec_00_007060_1 and Ec_00_007050_1 and Ec_15_003240_1) or (Ec_27_003920_2) or (Ec_15_003240_1) or (Ec_27_004180_1) or (Ec_00_007050_1) or (Ec_08_005620_1) or (Ec_01_007750_1) or (Ec_16_002530_1) or (Ec_07_004230_1) or (Ec_27_003920_1)

716. DOLICHYLDIPHOSPHATASE-RXN
   a dolichyl diphosphate + H2O <=> a dolichyl phosphate + H+ + phosphate  (cytosol)
   Genes: (Ec_04_001210_1) or (Ec_12_003140_1 and Ec_12_003140_2)

717. RXN-16765
   NADPH => 1,2-dihydro-β-NADP  (cytosol)

718. RXN-17127
   a [lipoyl-carrier protein]-L-lysine + (R)-lipoate + ATP => a [lipoyl-carrier protein]-N6-[(R)-lipoyl]-L-lysine + AMP + diphosphate + H+  (cytosol)
   Genes: (Ec_05_005190_1) or (Ec_09_000970_1) or (Ec_08_002960_9 and Ec_08_002960_6 and Ec_08_002960_8 and Ec_08_002960_1 and Ec_08_002960_4 and Ec_08_002960_7 and Ec_08_002960_2 and Ec_08_002960_5 and Ec_08_002960_3) or (Ec_11_005360_2 and Ec_11_005360_1) or (Ec_08_002960_9 and Ec_11_005360_2 and Ec_08_002960_6 and Ec_08_002960_8 and Ec_08_002960_1 and Ec_11_005360_1 and Ec_08_002960_7 and Ec_08_002960_4 and Ec_08_002960_2 and Ec_08_002960_5 and Ec_08_002960_3) or (Ec_25_000790_3 and Ec_25_000790_6 and Ec_21_005740_2 and Ec_25_000790_5 and Ec_25_000790_1) or (Ec_13_000540_6 and Ec_13_000540_5 and Ec_13_000540_4) or (Ec_11_004970_1 and Ec_01_008620_1 and Ec_01_008620_2) or (Ec_20_004920_1) or (Ec_14_004300_1)

719. RXN-17131
   a [protein]-Nπ-phospho-L-histidine + H2O => a [protein]-L-histidine + phosphate  (cytosol)
   Genes: (Ec_20_003030_1) or (Ec_05_002630_2 and Ec_05_002630_1)

720. S-adenosyl methionine:protein-histidine N-methyltransferase (2.1.1.85-RXN)
   S-adenosyl-L-methionine + a [protein]-L-histidine => S-adenosyl-L-homocysteine + a [protein] Nτ-methyl-histidine + H+  (cytosol)
   Genes: Ec_12_000250_1

721. 2.7.13.3-RXN
   ATP + a [protein]-L-histidine => ADP + H+ + a [protein]-N-phospho-L-histidine  (cytosol)
   Genes: (Ec_24_003660_1) or (Ec_08_004470_2 and Ec_08_004470_1) or (Ec_08_004460_1) or (Ec_02_003600_1) or (Ec_23_000360_1) or (Ec_00_001360_1) or (Ec_23_001350_1) or (Ec_12_005760_1) or (Ec_15_000700_1 and Ec_15_000700_2) or (Ec_14_003470_1) or (Ec_00_002600_1 and Ec_00_003060_1) or (Ec_27_001140_1 and Ec_00_010160_1 and Ec_27_001140_2 and Ec_22_000050_1) or (Ec_01_008850_1) or (Ec_03_003420_1) or (Ec_08_004520_1 and Ec_08_004470_2 and Ec_08_004460_1 and Ec_08_004470_1) or (Ec_06_005930_1) or (Ec_08_004460_1 and Ec_08_004470_2 and Ec_08_004470_1)

722. RXN-17133
   a [protein]-N-phospho-L-histidine + H2O => a [protein]-L-histidine + phosphate  (cytosol)
   Genes: (Ec_20_003030_1) or (Ec_05_002630_2 and Ec_05_002630_1)

723. RXN-17132
   a [protein]-Nτ-phospho-L-histidine + H2O => a [protein]-L-histidine + phosphate  (cytosol)
   Genes: (Ec_20_003030_1) or (Ec_05_002630_2 and Ec_05_002630_1)

724. RXN-17203
   3'-phosphoadenylyl-sulfate + a 1-O-alkyl-2-O-acyl-3-O-β-D-galactosyl-sn-glycerol => adenosine 3',5'-bisphosphate + a seminolipid + H+  (cytosol)
   Genes: (Ec_08_002510_1) or (Ec_23_003770_1) or (Ec_10_004010_1) or (Ec_14_003510_1) or (Ec_07_000620_1) or (Ec_09_000360_1) or (Ec_16_002500_1 and Ec_16_002500_2) or (Ec_08_002500_1) or (Ec_12_003630_2 and Ec_12_003630_1) or (Ec_12_003630_2 and Ec_12_003630_1 and Ec_08_002500_1 and Ec_08_002510_1 and Ec_09_000360_1) or (Ec_07_000620_2 and Ec_07_000620_1) or (Ec_09_000360_1 and Ec_08_002500_1) or (Ec_16_002500_2 and Ec_10_004010_1 and Ec_14_003510_1 and Ec_16_002500_1) or (Ec_11_001430_1)

725. RXN-17426
   geranylgeranyl bacteriochlorophyllide a + 3 NADPH + 3 H+ => bacteriochlorophyll a + 3 NADP+  (cytosol)
   Genes: Ec_03_003520_1

726. RXN-17427
   geranylgeranyl bacteriopheophytin + 3 NADPH + 3 H+ => bacteriopheophytin a + 3 NADP+  (cytosol)
   Genes: Ec_03_003520_1

727. RXN-17428
   geranylgeranyl chlorophyll a + 3 NADPH + 3 H+ => chlorophyll a + 3 NADP+  (cytosol)
   Genes: Ec_03_003520_1

728. RXN-17483
   geranylgeranyl bacteriochlorophyllide b + 3 NADPH + 3 H+ => bacteriochlorophyll b + 3 NADP+  (cytosol)
   Genes: Ec_03_003520_1

729. RXN-17511
   glyoxal + dioxygen + H2O => glyoxylate + hydrogen peroxide + H+  (cytosol)
   Genes: (Ec_08_005830_2 and Ec_08_005830_1) or (Ec_01_006740_1) or (Ec_00_007780_1) or (Ec_08_005830_1) or (Ec_22_002210_2) or (Ec_00_007250_1) or (Ec_22_002220_1) or (Ec_01_012300_1) or (Ec_09_000520_1 and Ec_09_000520_2) or (Ec_13_003060_1) or (Ec_09_002600_1 and Ec_00_002540_1 and Ec_00_008840_1) or (Ec_22_003140_3 and Ec_22_002210_2 and Ec_22_002210_1 and Ec_22_003140_2 and Ec_22_003140_1) or (Ec_13_003110_1) or (Ec_17_002750_1) or (Ec_13_003090_1) or (Ec_22_002210_1 and Ec_22_002210_2) or (Ec_13_003120_1) or (Ec_12_008150_1) or (Ec_00_010210_1 and Ec_01_000900_1 and Ec_01_000910_1 and Ec_12_000110_1 and Ec_00_009710_1 and Ec_00_009650_1) or (Ec_22_003140_1 and Ec_22_003140_3 and Ec_22_003140_2) or (Ec_08_005830_2) or (Ec_21_000960_1) or (Ec_03_002080_1) or (Ec_13_003060_2 and Ec_13_003060_1 and Ec_13_003170_1 and Ec_13_003060_3 and Ec_00_007780_1 and Ec_13_003180_1) or (Ec_00_008820_1) or (Ec_09_000570_1)

730. RXN-17573
   a protein that ends with a CaaX sequence + (2E,6E)-farnesyl diphosphate => a farnesylated protein that ends with a CaaX sequence + diphosphate  (cytosol)
   Genes: (Ec_28_001820_1) or (Ec_10_001710_1 and Ec_10_001720_1 and Ec_10_001710_2) or (Ec_01_010010_1)

731. Ste24 endopeptidase (RXN-11698)
   a farnesylated protein that ends with a CaaX sequence + H2O => a [protein] C-terminal S-farnesyl-L-cysteine + a tripeptide  (cytosol)
   Genes: (Ec_20_000670_1) or (Ec_14_002860_1)

732. 2.1.1.100-RXN
   S-adenosyl-L-methionine + a [protein] C-terminal S-farnesyl-L-cysteine => a [protein] C-terminal S-farnesyl-L-cysteine methyl ester + S-adenosyl-L-homocysteine  (cytosol)
   Genes: (Ec_07_003770_1) or (Ec_08_005780_1)

733. RXN-8409
   a [protein] C-terminal S-farnesyl-L-cysteine methyl ester + H2O => a [protein] C-terminal S-farnesyl-L-cysteine + H+ + methanol  (cytosol)
   Genes: (Ec_17_000190_2 and Ec_17_000190_1) or (Ec_10_002840_1)

734. RXN-17607
   2-hydroxy-2-methylpropanenitrile + 2 H2O <=> 2-hydroxy-2-methylpropanoate + ammonium  (cytosol)
   Genes: (Ec_01_002370_1) or (Ec_26_000350_1)

735. RXN-17608
   2-hydroxyisobutyramide + H2O => 2-hydroxy-2-methylpropanoate + ammonium  (cytosol)
   Genes: (Ec_26_006630_1) or (Ec_14_004690_1) or (Ec_12_007530_1)

736. RXN-17627
   hydroxyacetone + dioxygen + a reduced [NADPH-hemoprotein reductase] => methylglyoxal + 2 H2O + an oxidized [NADPH-hemoprotein reductase]  (cytosol)
   Genes: (Ec_07_001680_1) or (Ec_21_001590_2 and Ec_21_001590_1) or (Ec_07_007260_1 and Ec_07_007260_2) or (Ec_24_002140_1 and Ec_24_002150_1) or (Ec_07_002260_1)

737. glyoxalase III (GLYOXIII-RXN)
   methylglyoxal + H2O => (R)-lactate + H+  (cytosol)
   Genes: (Ec_01_008860_1) or (Ec_27_005140_1 and Ec_27_005140_2) or (Ec_27_002800_1) or (Ec_04_001020_1) or (Ec_26_006340_1)

738. RXN-17510
   methylglyoxal + dioxygen + H2O => pyruvate + hydrogen peroxide + H+  (cytosol)
   Genes: (Ec_01_012300_1) or (Ec_00_007250_1) or (Ec_13_003110_1) or (Ec_22_003140_1 and Ec_22_003140_3 and Ec_22_003140_2) or (Ec_09_000520_1 and Ec_09_000520_2) or (Ec_21_000960_1) or (Ec_08_005830_1) or (Ec_03_002080_1) or (Ec_13_003090_1) or (Ec_13_003060_2 and Ec_13_003060_1 and Ec_13_003170_1 and Ec_13_003060_3 and Ec_00_007780_1 and Ec_13_003180_1) or (Ec_00_010210_1 and Ec_01_000900_1 and Ec_01_000910_1 and Ec_12_000110_1 and Ec_00_009710_1 and Ec_00_009650_1) or (Ec_22_002210_1 and Ec_22_002210_2) or (Ec_08_005830_2 and Ec_08_005830_1) or (Ec_01_006740_1) or (Ec_00_007780_1) or (Ec_22_002210_2) or (Ec_22_002220_1) or (Ec_13_003060_1) or (Ec_09_002600_1 and Ec_00_002540_1 and Ec_00_008840_1) or (Ec_22_003140_3 and Ec_22_002210_2 and Ec_22_002210_1 and Ec_22_003140_2 and Ec_22_003140_1) or (Ec_17_002750_1) or (Ec_13_003120_1) or (Ec_12_008150_1) or (Ec_08_005830_2) or (Ec_00_008820_1) or (Ec_09_000570_1)

739. RXN-17629
   methylglyoxal + a [protein]-L-arginine => an Nω-(1-hydroxy-2-oxopropyl)-[protein]-L-arginine  (cytosol)

740. RXN-17630
   H2O + an Nω-(1-hydroxy-2-oxopropyl)-[protein]-L-arginine => a [protein]-L-arginine + (R)-lactate + H+  (cytosol)
   Genes: (Ec_04_004410_1) or (Ec_01_008860_1) or (Ec_20_001740_1)

741. ADP-ribosyltransferase (2.4.2.31-RXN)
   a [protein]-L-arginine + NAD+ => a protein-Nω-(ADP-D-ribosyl)-L-arginine + nicotinamide + H+  (cytosol)
   Genes: Ec_19_000750_2 and Ec_19_000750_1

742. NAD+:poly(adenosine diphosphate D-ribose)ADP-D-ribosyltransferase (NAD+-ADP-RIBOSYLTRANSFERASE-RXN)
   an ADP-D-ribosyl acceptor + NAD+ <=> an ADP-D-ribosyl acceptor + nicotinamide + H+  (cytosol)
   Genes: (Ec_19_004120_1 and Ec_19_004120_2 and Ec_19_004120_3) or (Ec_22_001960_1) or (Ec_17_002180_1) or (Ec_19_000750_2 and Ec_19_000750_1) or (Ec_12_000130_1) or (Ec_17_003060_1 and Ec_17_003060_2) or (Ec_24_004030_1) or (Ec_06_008960_1) or (Ec_06_008950_2 and Ec_06_008950_3 and Ec_06_008950_1) or (Ec_19_003690_1 and Ec_19_004120_1 and Ec_19_004120_2 and Ec_19_004120_3) or (Ec_01_002790_1) or (Ec_19_004120_4) or (Ec_06_010220_1) or (Ec_18_004480_1) or (Ec_10_005790_1) or (Ec_07_005940_1 and Ec_07_005940_2) or (Ec_19_004090_1) or (Ec_19_003690_1) or (Ec_19_003650_4 and Ec_19_003650_3 and Ec_19_003650_1) or (Ec_19_003650_2) or (Ec_07_005940_1) or (Ec_21_003980_1) or (Ec_19_003660_1) or (Ec_19_004120_2 and Ec_19_004120_3) or (Ec_08_000770_1) or (Ec_10_004990_2 and Ec_10_004990_1) or (Ec_01_001220_1) or (Ec_12_004440_1) or (Ec_12_004460_1 and Ec_12_004450_1) or (Ec_06_008950_1) or (Ec_06_008960_2)

743. S-Adenosyl-L-methionine:nicotinamide N-methyltransferase (NICOTINAMIDE-N-METHYLTRANSFERASE-RXN)
   S-adenosyl-L-methionine + nicotinamide => S-adenosyl-L-homocysteine + 1-methylnicotinamide  (cytosol)
   Genes: (Ec_16_001450_2 and Ec_16_001450_1) or (Ec_24_002740_1 and Ec_24_002740_2) or (Ec_18_003730_1) or (Ec_01_004340_2 and Ec_01_004340_1) or (Ec_07_004540_1) or (Ec_12_000250_1) or (Ec_07_007550_4 and Ec_07_007550_1 and Ec_07_007550_2 and Ec_07_007550_5) or (Ec_19_001710_1) or (Ec_11_005030_1) or (Ec_21_002800_1) or (Ec_28_002280_2 and Ec_28_002280_1) or (Ec_19_002320_1) or (Ec_01_008220_1)

744. RXN-17120
   2 S-adenosyl-L-methionine + a [protein]-L-arginine => 2 S-adenosyl-L-homocysteine + a [protein]-Nω,N'ω-dimethyl-L-arginine + 2 H+  (cytosol)
   Genes: (Ec_10_005680_1) or (Ec_07_006410_1) or (Ec_16_005190_1) or (Ec_14_006300_1) or (Ec_14_006280_1) or (Ec_12_003140_1 and Ec_12_003140_2) or (Ec_20_001900_3 and Ec_20_001900_1 and Ec_20_001900_4) or (Ec_27_000650_2 and Ec_27_000650_3 and Ec_27_000650_1)

745. RXN-17121
   2 S-adenosyl-L-methionine + a [protein]-L-arginine => 2 S-adenosyl-L-homocysteine + a [protein]-Nω,Nω-dimethyl-L-arginine + 2 H+  (cytosol)
   Genes: (Ec_06_002620_1) or (Ec_14_006300_1) or (Ec_26_000570_1) or (Ec_27_005280_1) or (Ec_05_007000_1 and Ec_27_004880_1) or (Ec_05_007000_1) or (Ec_27_004880_1) or (Ec_05_001110_1) or (Ec_14_006280_1) or (Ec_12_003140_1 and Ec_12_003140_2) or (Ec_20_001900_3 and Ec_20_001900_1 and Ec_20_001900_4) or (Ec_01_010680_1) or (Ec_20_004530_1 and Ec_20_004520_1) or (Ec_16_000810_1) or (Ec_20_004520_1)

746. RXN-17635
   an Nω-(1-hydroxy-2-oxopropyl)-[protein]-L-arginine => a [protein]-L-lysine-N-2-(4,5-dihydro-4-methyl-1H-imidazol-4,5-diol) + H+  (cytosol)

747. RXN-17636
   a [protein]-L-lysine-N-2-(4,5-dihydro-4-methyl-1H-imidazol-4,5-diol) => a [protein]-L-lysine-N-2-(4,5-dihydro-4-methyl-1H-imidazol-5-one) + H2O  (cytosol)

748. sodium transport out via ABC system (RXN-17739)
   ATP [cytosol] + H2O [cytosol] + Na+ [cytosol] => ADP [cytosol] + phosphate [cytosol] + Na+ [extracellular] + H+ [cytosol]
   Genes: Ec_16_001780_2

749. RXN-17750
   a plasmenylcholine + H2O => phosphocholine + a 2-acyl-1-Z-alk-1-enyl-sn-glycerol + H+  (cytosol)
   Genes: Ec_06_010780_1

750. alpha-galactosidase (RXN-17830)
   p-nitrophenyl-α-D-galactopyranoside + H2O => Galactose + 4-nitrophenol + H+  (cytosol)
   Genes: (Ec_26_006290_1 and Ec_26_006290_2) or (Ec_17_000840_1) or (Ec_26_006290_2) or (Ec_17_000840_1 and Ec_26_006290_1 and Ec_26_006290_2) or (Ec_26_006290_1)

751. RXN-17912
   a [DNA]-(3')-diphospho-(5')-guanosine + H2O => a [DNA]-nucleotide-3'-phosphate + GMP + 2 H+  (cytosol)
   Genes: (Ec_00_001530_1) or (Ec_13_003010_1) or (Ec_13_003020_1) or (Ec_13_003020_1 and Ec_00_001530_1 and Ec_sdr_f_000120_1 and Ec_13_003010_1) or (Ec_sdr_f_000120_1) or (Ec_23_000310_1)

752. RXN-17913
   an adenosine-5'-diphospho-5'-[DNA] + H2O => AMP + a 5'-phospho-[DNA] + 2 H+  (cytosol)
   Genes: (Ec_00_001530_1) or (Ec_13_003010_1) or (Ec_13_003020_1) or (Ec_13_003020_1 and Ec_00_001530_1 and Ec_sdr_f_000120_1 and Ec_13_003010_1) or (Ec_sdr_f_000120_1) or (Ec_23_000310_1)

753. RXN-17914
   an adenosine-5'-diphospho-5'-(ribonucleotide)-[DNA] + H2O => AMP + a 5'-phospho-(ribonucleotide)-[DNA] + 2 H+  (cytosol)
   Genes: (Ec_00_001530_1) or (Ec_13_003010_1) or (Ec_13_003020_1) or (Ec_13_003020_1 and Ec_00_001530_1 and Ec_sdr_f_000120_1 and Ec_13_003010_1) or (Ec_sdr_f_000120_1) or (Ec_23_000310_1)

754. RXN-17915
   guaosine-5'-diphospho-5'-[DNA] + H2O => GMP + a 5'-phospho-[DNA] + 2 H+  (cytosol)
   Genes: (Ec_00_001530_1) or (Ec_13_003010_1) or (Ec_13_003020_1) or (Ec_13_003020_1 and Ec_00_001530_1 and Ec_sdr_f_000120_1 and Ec_13_003010_1) or (Ec_sdr_f_000120_1) or (Ec_23_000310_1)

755. RXN-17997
   diphosphate + ADP-D-ribose => ATP + D-ribose 5-phosphate + H+  (cytosol)
   Genes: Ec_16_003020_1

756. RXN-18031
   carbonic acid <=> hydrogencarbonate + H+  (cytosol)

757. RXN-18032
   hydrogencarbonate <=> carbonate + H+  (cytosol)

758. rxn07456 (RXN-22735)
   2 ATP + hydrogencarbonate + ammonia => 2 ADP + phosphate + carbamoyl phosphate + H+  (cytosol)
   Genes: (Ec_10_006110_1) or (Ec_08_000730_1) or (Ec_07_003480_1)

759. RXN-17753
   carbamoyl phosphate => cyanate + phosphate + H+  (cytosol)

760. RXN-18196
   a 2-[(ω-methylsulfanyl)alkyl]malate <=> a 3-[(ω-methylsulfanyl)alkyl]malate  (cytosol)
   Genes: Ec_12_000170_1

761. RXN-18211
   3-ethyl-2-oxosuccinate + H+ => 2-oxovalerate + CO2  (cytosol)

762. RXN-18212
   L-djenkolate + H2O => S-(sulfanylmethyl)-L-cysteine + pyruvate + ammonium  (cytosol)
   Genes: (Ec_11_001840_1 and Ec_11_001840_2) or (Ec_00_001230_1) or (Ec_05_006760_1) or (Ec_01_007480_1) or (Ec_00_002820_1 and Ec_05_006760_1 and Ec_05_006760_2) or (Ec_01_006170_2 and Ec_01_006170_1) or (Ec_01_006170_1) or (Ec_12_000740_1) or (Ec_00_002820_1 and Ec_05_006760_2)

763. RXN-18229
   3-phenylpropionitrile + 2 H2O => 3-phenylpropanoate + ammonium  (cytosol)
   Genes: (Ec_01_002370_1) or (Ec_26_000350_1)

764. glycoprotein-N-acetylgalactosamine 3-beta-galactosyltransferase (RXN-18266)
   UDP-α-D-galactose + an N-acetyl-α-D-galactosaminide => a type 3 histo-blood group antigen precursor disaccharide + UDP + H+  (cytosol)
   Genes: (Ec_10_003470_1) or (Ec_04_006060_1) or (Ec_21_001060_1) or (Ec_14_006410_1) or (Ec_04_006020_1) or (Ec_04_006030_1) or (Ec_04_005930_1 and Ec_04_005930_3) or (Ec_04_006060_1 and Ec_14_006410_1 and Ec_04_006020_1 and Ec_04_006030_1 and Ec_21_001060_1) or (Ec_09_002600_1 and Ec_00_002540_1 and Ec_00_008840_1) or (Ec_04_005930_1 and Ec_04_005930_4 and Ec_04_005930_3) or (Ec_01_008190_1) or (Ec_21_001060_1 and Ec_04_006020_1 and Ec_04_006030_1)

765. CMP-N-acetylneuraminate:glycano-1,3-(N-acetyl-alpha-D-galactosaminyl)-glycoprotein alpha-2,6-N-acetylneuraminyltransferase (2.4.99.3-RXN)
   CMP-N-acetyl-β-neuraminate + a type 3 histo-blood group antigen precursor disaccharide => an N-acetyl-α-neuraminyl-(2->3)-β-D-galactosyl-(1->3)-N-acetyl-α-D-galactosaminyl-R + CMP + H+  (cytosol)
   Genes: Ec_14_005450_1